Taurine and hypotaurine metabolism in Haloquadratum walsbyi (strain DSM 16854 / JCM 12705 / C23)
Subsystem of Path2Models BMID000000142092, a genome-scale metabolic model of Haloquadratum walsbyi (strain DSM 16854 / JCM 12705 / C23). It holds 1 reaction and 4 genes.
The model assigns no subsystems; reactions are grouped by the KEGG pathway of their KEGG reaction, so a group may be only a fragment of its pathway. Arrows are two-way because the pipeline did not curate directions.

reaction | equation | compartment | EC | gene rule | PMID
L-glutamate:NAD+ oxidoreductase (deaminating) | H2O + NAD(+) + L-glutamate ⇌ H(+) + NADH(2-) + NH4(+) + 2-oxoglutarate | intracellular | 1.4.1.2, 1.4.1.3, 1.4.1.4 | HQRW_RS04740 [Hqrw_2020] or HQRW_RS03490 [Hqrw_1746] or gltB [Hqrw_1833] or HQRW_RS08690 [Hqrw_2955] | -